Pathway: Butanoate metabolism - Streptomyces sp. ID38640
KEGG pathway stid00650
Organism: Streptomyces sp. ID38640 (Prokaryotes > Bacteria > Actinomycetota > Streptomyces)
Genes are placed on KEGG's reference pathway by orthology. The organism may not use every step.
Only part of this genome's gene assignments is listed here.
Class: Metabolism > Carbohydrate metabolism

Reactions:
- Acetoacetate <=> (R)-3-Hydroxybutanoate. (R)-3-Hydroxybutanoate + NAD+ <=> Acetoacetate + NADH + H+ (R01361, EC 1.1.1.30). Catalysed by 3-hydroxybutyrate dehydrogenase: G7Z12_31655.
- 4-Aminobutanoate <=> Succinate semialdehyde. 4-Aminobutanoate + 2-Oxoglutarate <=> Succinate semialdehyde + L-Glutamate (R01648, EC 2.6.1.19). Catalysed by 4-aminobutyrate aminotransferase / (S)-3-amino-2-methylpropionate transaminase / 5-aminovalerate transaminase: gabT (G7Z12_09970).
- Succinate <=> Fumarate. Quinone + Succinate <=> Hydroquinone + Fumarate (R02164, EC 1.3.5.1). Catalysed by succinate dehydrogenase iron-sulfur subunit: G7Z12_13760.
- Pyruvate => (S)-2-Acetolactate. (S)-2-Acetolactate + CO2 <=> 2 Pyruvate (R00226, EC 2.2.1.6). Catalysed by acetolactate synthase I/III small subunit: ilvN (G7Z12_10645).
- Pyruvate => Acetyl-CoA. 2 Reduced ferredoxin + Acetyl-CoA + CO2 + 2 H+ <=> 2 Oxidized ferredoxin + Pyruvate + CoA (R01196, EC 1.2.7.11). Catalysed by 2-oxoglutarate/2-oxoacid ferredoxin oxidoreductase subunit alpha: G7Z12_20595.
- Crotonoyl-CoA => Butanoyl-CoA. Butanoyl-CoA + NAD+ <=> Crotonoyl-CoA + NADH + H+ (R01171, EC 1.3.1.44). Catalysed by enoyl-[acyl-carrier protein] reductase / trans-2-enoyl-CoA reductase (NAD+): fabV (G7Z12_36025).
- Crotonoyl-CoA => Butanoyl-CoA. Butanoyl-CoA + NADP+ <=> Crotonoyl-CoA + NADPH + H+ (R09738, EC 1.3.1.86). Catalysed by crotonyl-CoA reductase: ccrA (G7Z12_06470).
